One subsystem of AGORA 1.03 Helicobacter pylori 26695, a genome-scale metabolic model of Helicobacter pylori 26695: 11 reactions and 5 genes.

- (R)-2,3-Dihydroxy-3-methylpentanoate + NADP+ ⇌ (R)-3-Hydroxy-3-methyl-2-oxopentanoate + H+ + NADPH in the cytosol. (R)-2,3-Dihydroxy-3-methylpentanoate:NADP+ oxidoreductase, encoded by 85962.8.peg.344.
- (S)-2-Aceto-2-hydroxybutanoate ⇌ (R)-3-Hydroxy-3-methyl-2-oxopentanoate in the cytosol. (S)-2-Aceto-2-hydroxybutanoate isomerase, encoded by 85962.8.peg.344.
- 2-Oxoglutarate + L-isoleucine ⇌ 3-methyl-2-oxopentanoate + L-glutamate(1-) in the cytosol. Isoleucine Transaminase (EC 2.6.1.42), encoded by 85962.8.peg.1542.
- 2-Oxoglutarate + L-leucine ⇌ 4-methyl-2-oxopentanoate + L-glutamate(1-) in the cytosol. Leucine Transaminase (EC 2.6.1.42, 2.6.1.6, 2.6.1.67), encoded by 85962.8.peg.1542.
- 2-Oxoglutarate + L-valine ⇌ 3-methyl-2-oxobutanoate + L-glutamate(1-) in the cytosol. Valine Transaminase (EC 2.6.1.42, 2.6.1.6), encoded by 85962.8.peg.1542.
- (R)-2,3-Dihydroxy-3-methylbutanoate + NADP+ ⇌ (S)-2-Acetolactate + H+ + NADPH in the cytosol. ketol-acid reductoisomerase (2,3-dihydroxy-3-methylbutanoate) (EC 1.1.1.383, 1.1.1.86), encoded by 85962.8.peg.344.
- (S)-2-Acetolactate ⇌ 2-Oxo-3-hydroxyisovalerate in the cytosol. (S)-2-Acetolactate isomerase, encoded by 85962.8.peg.344.
- (R)-2,3-Dihydroxy-3-methylbutanoate + NADP+ ⇌ 2-Oxo-3-hydroxyisovalerate + H+ + NADPH in the cytosol. ketol-acid reductoisomerase (2,3-dihydroxy-3-methylbutanoate), encoded by 85962.8.peg.344.
- 2-methylacetoacetyl-CoA(4-) + CoA → Acetyl-CoA + Propanoyl-CoA in the cytosol. 2-Methylacetyl-CoA thiolase (EC 2.3.1.16, 2.3.1.9), encoded by 85962.8.peg.721.
- acetoacetate + Succinyl-CoA ⇌ Acetoacetyl-CoA + Succinate in the cytosol. 3-oxoacid CoA-transferase (Succinyl-CoA: acetoacetate), encoded by 85962.8.peg.722 and 85962.8.peg.723.
- 3-Carboxy-4-methyl-2-oxopentanoate + H+ → 4-methyl-2-oxopentanoate + CO2 in the cytosol. 2-Oxo-4-methyl-3-carboxypentanoate decarboxylation (EC 1.1.1.85), no gene assigned.

Genes: 85962.8.peg.344, 85962.8.peg.1542, 85962.8.peg.721, 85962.8.peg.722, 85962.8.peg.723

Subsystem: Valine, leucine, and isoleucine metabolism